Folate metabolism in Streptococcus agalactiae GB00264
Subsystem of AGORA2 Streptococcus agalactiae GB00264, a genome-scale metabolic model of Streptococcus agalactiae GB00264, version 2.01. It holds 29 reactions and 28 genes.

1. 4-amino-4-deoxychorismate synthase (ADCS), EC 2.6.1.85
   chorismate + L-glutamine => 4-amino-4-deoxychorismate + L-glutamate  (cytosol)
   Genes: 1154913.3.1983_21.peg or 1154913.3.42_22.peg

2. 4-aminobenzoate synthase (ADCL), EC 4.1.3.38
   4-amino-4-deoxychorismate => 4-Aminobenzoate + proton + Pyruvate  (cytosol)
   Genes: 1154913.3.42_22.peg

3. dihydropteroate synthase (DHPS), EC 2.5.1.15
   2-Amino-4-hydroxy-6-hydroxymethyl-7,8-dihydropteridine + 4-Aminobenzoate => Dihydropteroate + Water  (cytosol)
   Genes: (folP or SAG0322_RS116615) or aroA

4. dihydrofolate synthase (DHFS), EC 6.3.2.12
   ATP + Dihydropteroate + L-glutamate => ADP + 7,8-Dihydrofolate + proton + hydrogenphosphate  (cytosol)
   Genes: 1154913.3.881_11_19.peg

5. dihydrofolate reductase (DHFOR2), EC 1.5.1.3
   7,8-Dihydrofolate + Nicotinamide adenine dinucleotide phosphate <=> Folate + Nicotinamide adenine dinucleotide phosphate - reduced  (cytosol)
   Genes: WP_000358402.1 or QOR44_RS06445 or SAG0322_RS112865

6. Dihydrofolate Reductase (DHFR), EC 1.5.1.3
   7,8-Dihydrofolate + proton + Nicotinamide adenine dinucleotide phosphate - reduced <=> Nicotinamide adenine dinucleotide phosphate + 5,6,7,8-Tetrahydrofolate  (cytosol)
   Genes: 1154913.3.1662_12.peg

7. 5-Formyltetrahydrofolate:L-glutamate N-formiminotransferase (5MTHFGLUNFT)
   5-formyltetrahydrofolate(2-) + L-glutamate <=> proton + N-Formyl-L-glutamate + 5,6,7,8-Tetrahydrofolate  (cytosol)
   Genes: fmt or SAG0322_RS118900

8. TetrahydrofolateL-glutamate gamma-ligase (ADP-forming) (FPGS_tm), EC 6.3.2.17
   ATP + L-glutamate + 5,6,7,8-Tetrahydrofolate => ADP + proton + hydrogenphosphate + Tetrahydrofolyl-[Glu](2)  (cytosol)
   Genes: 1154913.3.881_11_19.peg

9. Formate-Tetrahydrofolate Ligase (FTHFL), EC 6.3.2.17
   ATP + Formate + 5,6,7,8-Tetrahydrofolate => 10-Formyltetrahydrofolate + ADP + hydrogenphosphate  (cytosol)
   Genes: WP_000845309.1 or SAG0322_RS116335

10. Folylpolyglutamate Synthetase (10Fthf) (FPGS7), EC 6.3.2.17
   10-Formyltetrahydrofolate + ATP + 4 L-glutamate => 10-formyltetrahydrofolate-[Glu](5) + ADP + 3 Water + proton + hydrogenphosphate  (cytosol)
   Genes: SAG0322_RS116625 and (SAG0322_RS116625 or WP_000222112.1)

11. Methenyltetrahydrofolate Cyclohydrolase (MTHFC), EC 3.5.4.9
   Water + 5,10-Methenyltetrahydrofolate <=> 10-Formyltetrahydrofolate + proton  (cytosol)
   Genes: (SAG0322_RS116335 or WP_000845309.1) or (SAG0322_RS111430 and SAG0322_RS111430)

12. Glutamate formiminotransferase (EC 2.1.2.5) @ Glutamate formyltransferase (GLUFORT)
   5-Formiminotetrahydrofolate + L-glutamate <=> N-Formimidoyl-L-glutamate + proton + 5,6,7,8-Tetrahydrofolate  (cytosol)
   Genes: SAG0322_RS118900 or fmt

13. Glycine Cleavage System (GLYCL), EC 2.1.2.10
   Glycine + Nicotinamide adenine dinucleotide + 5,6,7,8-Tetrahydrofolate => Carbon dioxide + 5,10-Methylenetetrahydrofolate + Nicotinamide adenine dinucleotide - reduced + Ammonium  (cytosol)
   Genes: WP_000685111.1 or SAG0322_RS114550

14. methylenetetrahydrofolate reductase NADPH2 (METFR), EC 1.5.1.20
   5-Methyltetrahydrofolate + Nicotinamide adenine dinucleotide phosphate <=> 2 proton + 5,10-Methylenetetrahydrofolate + Nicotinamide adenine dinucleotide phosphate - reduced  (cytosol)
   Genes: SAG0322_RS120335

15. Methylenetetrahydrofolate Dehydrogenase (NADP) (MTHFD), EC 1.5.1.5
   5,10-Methylenetetrahydrofolate + Nicotinamide adenine dinucleotide phosphate <=> 5,10-Methenyltetrahydrofolate + Nicotinamide adenine dinucleotide phosphate - reduced  (cytosol)
   Genes: SAG0322_RS111430 and SAG0322_RS111430

16. aminomethyltransferase (FOMETR)
   5-formyltetrahydrofolate(2-) + proton <=> Water + 5,10-Methenyltetrahydrofolate  (cytosol)
   Genes: WP_000685111.1 or SAG0322_RS114550

17. rxn03005 (THFHL)
   N2-Formyl-N1-(5-phospho-D-ribosyl)glycinamide + 2 proton + 5,6,7,8-Tetrahydrofolate <=> N1-(5-Phospho-D-ribosyl)glycinamide + Water + 5,10-Methenyltetrahydrofolate  (cytosol)
   Genes: WP_000685111.1 or SAG0322_RS114550

18. dihydropteroate synthase (FOLD3), EC 2.5.1.15
   2-Amino-4-hydroxy-6-hydroxymethyl-7,8-dihydropteridine diphosphate + 4-Aminobenzoate => Dihydropteroate + Diphosphate  (cytosol)
   Genes: 1154913.3.883.peg

19. alkaline phosphatase (Dihydroneopterin) (AKP1), EC 3.1.3.1
   7,8-dihydroneopterin 3-triphosphate(4-) + 3 Water => Dihydroneopterin + 2 proton + 3 hydrogenphosphate  (cytosol)
   Genes: QOR44_RS06790

20. dihydroneopterin aldolase (DHNPA), EC 4.1.2.25
   Dihydroneopterin => 2-Amino-4-hydroxy-6-hydroxymethyl-7,8-dihydropteridine + glycolaldehyde  (cytosol)
   Genes: 1154913.3.884_7.peg

21. 2-amino-4-hydroxy-6-hydroxymethyldihydropteridine diphosphokinase (HPPK), EC 2.7.6.3
   2-Amino-4-hydroxy-6-hydroxymethyl-7,8-dihydropteridine + ATP => 2-Amino-4-hydroxy-6-hydroxymethyl-7,8-dihydropteridine diphosphate + AMP + proton  (cytosol)
   Genes: 1154913.3.885.peg

22. Meso-diaminopimelate D-dehydrogenase (DAPMDH), EC 1.4.1.16
   meso-2,6-Diaminoheptanedioate + Water + Nicotinamide adenine dinucleotide phosphate <=> proton + L-2-Amino-6-oxopimelate + Nicotinamide adenine dinucleotide phosphate - reduced + Ammonium  (cytosol)
   Genes: WP_000200441.1

23. Dihydroneopterin triphosphate pyrophosphatase (DNTPPA), EC 3.6.1.-
   7,8-dihydroneopterin 3-triphosphate(4-) + Water => Dihydroneopterin monophosphate + proton + Diphosphate  (cytosol)

24. Dihydroneopterin monophosphate dephosphorylase (DNMPPA), EC 3.6.1.-
   Dihydroneopterin monophosphate + Water => Dihydroneopterin + hydrogenphosphate  (cytosol)

25. 5-Formethyltetrahydrofolate Cyclo-Ligase (FTHFCL), EC 6.3.3.2
   5-formyltetrahydrofolate(2-) + ATP => ADP + 5,10-Methenyltetrahydrofolate + hydrogenphosphate  (cytosol)
   Genes: WP_000412413.1 or SAG0322_RS118540

26. GTP 7, 8-8, 9-Dihydrolase (r0120), EC 3.5.4.16
   GTP + Water => Formamidopyrimidine nucleoside triphosphate  (cytosol)
   Genes: SAG0322_RS116620

27. Formamidopyrimidine Nucleoside Triphosphate 7, 8-8, 9-Dihydrolase (r0775), EC 3.5.4.16
   Formamidopyrimidine nucleoside triphosphate + Water => 2,5-Diaminopyrimidine nucleoside triphosphate + Formate + proton  (cytosol)
   Genes: SAG0322_RS116620

28. GTP 7, 8-8, 9-Dihydrolase (r0777), EC 3.5.4.16
   2,5-Diaminopyrimidine nucleoside triphosphate => 2,5-Diamino-6-(5-triphosphoryl-3,4-trihydroxy-2-oxopentyl)- amino-4-oxopyrimidine  (cytosol)
   Genes: SAG0322_RS116620

29. 2-Amino-4-Hydroxy-6- (Erythro-1, 2, 3-Trihydroxypropyl) Dihydropteridine Triphosphate 7, 8-8, 9-Dihydrolase (r0708), EC 3.5.4.16
   7,8-dihydroneopterin 3-triphosphate(4-) + Water => 2,5-Diamino-6-(5-triphosphoryl-3,4-trihydroxy-2-oxopentyl)- amino-4-oxopyrimidine  (cytosol)
   Genes: SAG0322_RS116620

Genes: fmt, SAG0322_RS118900, 1154913.3.42_22.peg, 1154913.3.1983_21.peg, QOR44_RS06790, WP_000200441.1, WP_000358402.1, QOR44_RS06445, SAG0322_RS112865, 1154913.3.1662_12.peg, 1154913.3.881_11_19.peg, 1154913.3.884_7.peg, folP, SAG0322_RS116615, aroA, 1154913.3.883.peg, WP_000685111.1, SAG0322_RS114550, SAG0322_RS116625, WP_000222112.1, WP_000412413.1, SAG0322_RS118540, WP_000845309.1, SAG0322_RS116335, 1154913.3.885.peg, SAG0322_RS120335, SAG0322_RS111430, SAG0322_RS116620